Glycolysis / Gluconeogenesis in an organism or community that the file does not name
Subsystem of model (opencobra/cobratoolbox), a genome-scale metabolic model of an organism or community that the file does not name. It holds 24 reactions.
The model file names no subsystems; reactions are grouped by the subsystem or pathway that their identifiers have in BiGG, VMH, KEGG or MetaCyc, so a group may be only a fragment of its pathway.

- Glycogen C6H10O5 + Phosphate => D-Glucose 1-phosphate. Glycogen phosphorylase, no gene assigned.
- D-Glucose 1-phosphate + H2O => glcD + Phosphate. Glucose-1-phosphatase (EC 3.1.3.10), no gene assigned.
- ATP C10H12N5O13P3 + glcD => ADP C10H12N5O10P2 + D-Glucose 6-phosphate + H+. Hexokinase (D-glucose:ATP) (EC 2.7.1.1, 2.7.1.2), no gene assigned.
- D-Glucose 6-phosphate => D-Fructose 6-phosphate. Glucose-6-phosphate isomerase (EC 5.3.1.9), no gene assigned.
- D-Fructose 6-phosphate => Dihydroxyacetone + Glyceraldehyde 3-phosphate. Fructose 6-phosphate aldolase (EC 4.1.2), no gene assigned.
- Dihydroxyacetone + Glyceraldehyde 3-phosphate => D-Fructose 6-phosphate. Fructose 6-phosphate aldolase (EC 4.1.2), no gene assigned.
- ATP C10H12N5O13P3 + D-Fructose 6-phosphate => ADP C10H12N5O10P2 + D-Fructose 1,6-bisphosphate + H+. Phosphofructokinase (EC 2.7.1.11), no gene assigned.
- D-Fructose 1,6-bisphosphate => Dihydroxyacetone phosphate + Glyceraldehyde 3-phosphate. Fructose-bisphosphate aldolase (EC 4.1.2.13), no gene assigned.
- Dihydroxyacetone phosphate => Glyceraldehyde 3-phosphate. Triose-phosphate isomerase (EC 5.3.1.1), no gene assigned.
- Glyceraldehyde 3-phosphate + Nicotinamide adenine dinucleotide + Phosphate => 3-Phospho-D-glyceroyl phosphate + H+ + Nicotinamide adenine dinucleotide - reduced. Glyceraldehyde-3-phosphate dehydrogenase (EC 1.2.1.12, 1.2.1.59), no gene assigned.
- 3-Phospho-D-glyceroyl phosphate + H+ + Nicotinamide adenine dinucleotide - reduced => Glyceraldehyde 3-phosphate + Nicotinamide adenine dinucleotide + Phosphate. Glyceraldehyde-3-phosphate dehydrogenase (EC 1.2.1.12, 1.2.1.59), no gene assigned.
- Dihydroxyacetone phosphate + Glyceraldehyde 3-phosphate => D-Fructose 1,6-bisphosphate. Fructose-bisphosphate aldolase (EC 4.1.2.13), no gene assigned.
- D-Fructose 1,6-bisphosphate + H2O => D-Fructose 6-phosphate + Phosphate. Fructose-bisphosphatase (EC 3.1.3.11), no gene assigned.
- D-Fructose 6-phosphate => D-Glucose 6-phosphate. Glucose-6-phosphate isomerase (EC 5.3.1.9), no gene assigned.
- Glyceraldehyde 3-phosphate => Dihydroxyacetone phosphate. Triose-phosphate isomerase (EC 5.3.1.1), no gene assigned.
- 3-Phospho-D-glyceroyl phosphate + ADP C10H12N5O10P2 => 3-Phospho-D-glycerate + ATP C10H12N5O13P3. Phosphoglycerate kinase (EC 2.7.2.3), no gene assigned.
- 3-Phospho-D-glycerate + ATP C10H12N5O13P3 => 3-Phospho-D-glyceroyl phosphate + ADP C10H12N5O10P2. Phosphoglycerate kinase (EC 2.7.2.3), no gene assigned.
- 3-Phospho-D-glycerate => D-Glycerate 2-phosphate. Phosphoglycerate mutase (EC 5.4.2.1, 5.4.2.11, 5.4.2.12), no gene assigned.
- D-Glycerate 2-phosphate => H2O + Phosphoenolpyruvate. Enolase (EC 4.2.1.11), no gene assigned.
- ADP C10H12N5O10P2 + H+ + Phosphoenolpyruvate => ATP C10H12N5O13P3 + Pyruvate. Pyruvate kinase (EC 2.7.1.40), no gene assigned.
- Coenzyme A + Nicotinamide adenine dinucleotide + Pyruvate => Acetyl-CoA + CO2 + Nicotinamide adenine dinucleotide - reduced. Pyruvate dehydrogenase (EC 1.2.1, 1.2.1.51, 1.2.4.1), no gene assigned.
- ATP C10H12N5O13P3 + H2O + Pyruvate => AMP C10H12N5O7P + 2 H+ + Phosphoenolpyruvate + Phosphate. Phosphoenolpyruvate synthase (EC 2.7.9.2), no gene assigned.
- H2O + Phosphoenolpyruvate => D-Glycerate 2-phosphate. Enolase (EC 4.2.1.11), no gene assigned.
- D-Glycerate 2-phosphate => 3-Phospho-D-glycerate. Phosphoglycerate mutase (EC 5.4.2.1, 5.4.2.11, 5.4.2.12), no gene assigned.